The Consensus Genome-Scale Metabolic Model of Yeast (hongzhonglu/digital_cell_course): Phenylalanine metabolism
Organism: Saccharomyces cerevisiae S288C
4 reactions and 7 genes.

- H+ + NADH + phenylacetaldehyde → 2-phenylethanol + NAD in the cytoplasm. aldehyde dehydrogenase (2-phenylethanol, NAD) (EC 1.1.1.-, 1.1.1.1, 1.1.1.284), encoded by ADH5 or SFA1 or ADH1. PMID 12702265. KEGG R02611; MetaNetX MNXR95722.
- H+ + NADH + phenylacetaldehyde → 2-phenylethanol + NAD in the mitochondrion. aldehyde dehydrogenase (2-phenylethanol, NAD) (EC 1.1.1.1), encoded by ADH4 or ADH3. PMID 12499363. KEGG R02611; MetaNetX MNXR95722.
- H+ + NADPH + phenylacetaldehyde → 2-phenylethanol + NADP(+) in the cytoplasm. aldehyde dehydrogenase (2-phenylethanol, NADP) (EC 1.1.1.2), encoded by ADH7 or ADH6. PMID 11742541, 12423374. MetaNetX MNXR95723.
- H+ + phenylacetic acid → 4-hydroxyphenyl acetate in the cytoplasm. R06790, no gene assigned. KEGG R06790; MetaNetX MNXR139469. metabolites observed in metabolomics data (PR #156) | MetaNetX ID curated (PR #220)